Glycerolipid metabolism in Oligotropha carboxidovorans (strain ATCC 49405 / DSM 1227 / OM5)
Subsystem of Path2Models BMID000000142708, a genome-scale metabolic model of Oligotropha carboxidovorans (strain ATCC 49405 / DSM 1227 / OM5). It holds 6 reactions and 9 genes.
The model assigns no subsystems; reactions are grouped by the KEGG pathway of their KEGG reaction, so a group may be only a fragment of its pathway. Arrows are two-way because the pipeline did not curate directions.

1. acyl-CoA:1-acyl-sn-glycerol-3-phosphate 2-O-acyltransferase (MNXR7806_i), EC 2.3.1.51
   a 1,2-diacylglycerol-3-phosphate + CoA ⇌ 1-acyl-sn-glycerol 3-phosphate + acyl-CoA  (intracellular)
   Genes: OCA5_c09310 or OCA5_c31830

2. acyl-CoA:sn-glycerol-3-phosphate 1-O-acyltransferase (MNXR6027_i), EC 2.3.1.15
   CoA + 1-acyl-sn-glycerol 3-phosphate ⇌ acyl-CoA + sn-glycerol 3-phosphate(2-)  (intracellular)
   Genes: OCA5_c21430 or OCA5_c22230 or MetaCyc_GJPZ_2223_MONOMER

3. ATP:glycerol 3-phosphotransferase (MNXR2771_i), EC 2.7.1.30
   H(+) + sn-glycerol 3-phosphate(2-) + ADP ⇌ ATP + alditol  (intracellular)
   Genes: OCA5_c06910 or MetaCyc_GJPZ_691_MONOMER

4. sn-glycerol-3-phosphate phosphohydrolase (MNXR2452_i), EC 3.1.3.21
   H2O + sn-glycerol 3-phosphate(2-) ⇌ alditol + phosphate  (intracellular)
   Genes: OCA5_c06910

5. ATP:(R)-glycerate 3-phosphotransferase (MNXR2756_i), EC 2.7.1.31
   H(+) + 3-phospho-D-glycerate + ADP ⇌ D-glycerate + ATP  (intracellular)
   Genes: MetaCyc_GJPZ_689_MONOMER

6. D-Glyceraldehyde:NAD+ oxidoreductase (MNXR2740_i), EC 1.2.1.3
   H2O + D-glyceraldehyde + NAD(+) ⇌ 2 H(+) + NADH(2-) + D-glycerate  (intracellular)
   Genes: MetaCyc_GJPZ_2863_MONOMER

Genes: OCA5_c09310, OCA5_c31830, OCA5_c21430, OCA5_c22230, MetaCyc_GJPZ_2223_MONOMER, OCA5_c06910, MetaCyc_GJPZ_691_MONOMER, MetaCyc_GJPZ_689_MONOMER, MetaCyc_GJPZ_2863_MONOMER